Pathway: Pyruvate metabolism - Escherichia coli ATCC 8739
KEGG pathway ecl00620
Organism: Escherichia coli ATCC 8739 (Prokaryotes > Bacteria > Enterobacteria > Escherichia)
Projected from a reference pathway through KEGG orthologs, so not all of it need apply to this organism.
Class: Metabolism > Carbohydrate metabolism

Pyruvate oxidation, pyruvate => acetyl-CoA (module M00307, complete in this genome)
(1) Pyruvate + Thiamin diphosphate => 2-(alpha-Hydroxyethyl)thiamine diphosphate. Pyruvate + Thiamin diphosphate <=> 2-(alpha-Hydroxyethyl)thiamine diphosphate + CO2 (R00014, EC 1.2.4.1). Catalysed by pyruvate dehydrogenase E1 component: EcolC_3545.
(2) 2-(alpha-Hydroxyethyl)thiamine diphosphate + Enzyme N6-(lipoyl)lysine <=> [Dihydrolipoyllysine-residue acetyltransferase] S-acetyldihydrolipoyllysine + Thiamin diphosphate (R03270, EC 1.2.4.1). Catalysed by pyruvate dehydrogenase E1 component: EcolC_3545.
(3) [Dihydrolipoyllysine-residue acetyltransferase] S-acetyldihydrolipoyllysine <=> Acetyl-CoA + Enzyme N6-(dihydrolipoyl)lysine. Acetyl-CoA + Enzyme N6-(dihydrolipoyl)lysine <=> CoA + [Dihydrolipoyllysine-residue acetyltransferase] S-acetyldihydrolipoyllysine (R02569, EC 2.3.1.12). Catalysed by pyruvate dehydrogenase E2 component (dihydrolipoyllysine-residue acetyltransferase): EcolC_3544.
  Alternative to steps 1-3: Pyruvate => Acetyl-CoA. Pyruvate + CoA + NAD+ <=> Acetyl-CoA + CO2 + NADH + H+ (R00209, EC 1.2.1.104). Catalysed by pyruvate dehydrogenase E1 component: EcolC_3545; dihydrolipoyl dehydrogenase: EcolC_3543; pyruvate dehydrogenase E2 component (dihydrolipoyllysine-residue acetyltransferase): EcolC_3544. Alternatively: 2 Reduced ferredoxin + Acetyl-CoA + CO2 + 2 H+ <=> 2 Oxidized ferredoxin + Pyruvate + CoA (R01196, EC 1.2.7.1). Catalysed by pyruvate-ferredoxin/flavodoxin oxidoreductase: EcolC_2278. Alternatively: Pyruvate + CoA + Oxidized flavodoxin <=> Acetyl-CoA + CO2 + Reduced flavodoxin (R10866, EC 1.2.8.1). Catalysed by pyruvate-ferredoxin/flavodoxin oxidoreductase: EcolC_2278.
(4) Enzyme N6-(dihydrolipoyl)lysine <=> Enzyme N6-(lipoyl)lysine. Enzyme N6-(dihydrolipoyl)lysine + NAD+ <=> Enzyme N6-(lipoyl)lysine + NADH + H+ (R07618, EC 1.8.1.4). Catalysed by dihydrolipoyl dehydrogenase: EcolC_3543.

Phosphate acetyltransferase-acetate kinase pathway, acetyl-CoA => acetate (module M00579, complete in this genome)
(1) Acetyl-CoA <=> Acetyl phosphate. Acetyl-CoA + Orthophosphate <=> CoA + Acetyl phosphate (R00230, EC 2.3.1.8). Catalysed by phosphotransacetylase: EcolC_1219; phosphate acetyltransferase: EcolC_1355.
(2) Acetyl phosphate <=> Acetate. ATP + Acetate <=> ADP + Acetyl phosphate (R00315, EC 2.7.2.1). Catalysed by acetate kinase: EcolC_1356.

CAM (Crassulacean acid metabolism), dark (module M00168, complete in this genome)
(1) Phosphoenolpyruvate + CO2 => Oxaloacetate. Orthophosphate + Oxaloacetate <=> H2O + Phosphoenolpyruvate + CO2 (R00345, EC 4.1.1.31). Catalysed by phosphoenolpyruvate carboxylase: EcolC_4060.
(2) Oxaloacetate <=> (S)-Malate. (S)-Malate + NAD+ <=> Oxaloacetate + NADH + H+ (R00342, EC 1.1.1.37). Catalysed by malate dehydrogenase: EcolC_0470.

Further reactions
  (S)-Malate <=> Pyruvate + CO2. (S)-Malate + NADP+ <=> Pyruvate + CO2 + NADPH + H+ (R00216, EC 1.1.1.40). Catalysed by malate dehydrogenase (oxaloacetate-decarboxylating)(NADP+): EcolC_1214.
  Pyruvate <=> Phosphoenolpyruvate. ATP + Pyruvate + H2O <=> AMP + Phosphoenolpyruvate + Orthophosphate (R00199, EC 2.7.9.2). Catalysed by pyruvate, water dikinase: EcolC_1929.
  Phosphoenolpyruvate => Pyruvate. ATP + Pyruvate <=> ADP + Phosphoenolpyruvate (R00200, EC 2.7.1.40). Catalysed by pyruvate kinase: EcolC_1778, EcolC_1955.
  Acetyl phosphate => Acetate. Acetyl phosphate + H2O <=> Acetate + Orthophosphate (R00317, EC 3.6.1.7). Catalysed by acylphosphatase: EcolC_2628.
  Acetyl-CoA + Formate <=> Pyruvate. Acetyl-CoA + Formate <=> CoA + Pyruvate (R00212, EC 2.3.1.54). Catalysed by formate C-acetyltransferase: EcolC_0584, EcolC_2693.
  Acetate <=> Acetyl adenylate. ATP + Acetate <=> Diphosphate + Acetyl adenylate (R00316, EC 6.2.1.1). Catalysed by acetyl-CoA synthetase: EcolC_3958.
  Acetyl adenylate <=> Acetyl-CoA. Acetyl adenylate + CoA <=> AMP + Acetyl-CoA (R00236, EC 6.2.1.1). Catalysed by acetyl-CoA synthetase: EcolC_3958.
  Acetyl-CoA => Acetoacetyl-CoA. 2 Acetyl-CoA <=> CoA + Acetoacetyl-CoA (R00238, EC 2.3.1.9). Catalysed by acetyl-CoA C-acetyltransferase: EcolC_0871, EcolC_1426.
  Acetyl-CoA => (S)-Malate. (S)-Malate + CoA <=> Acetyl-CoA + H2O + Glyoxylate (R00472, EC 2.3.3.9). Catalysed by malate synthase: EcolC_0725, EcolC_4016.
  (S)-Malate <=> Pyruvate. (S)-Malate + NAD+ <=> Pyruvate + CO2 + NADH + H+ (R00214, EC 1.1.1.38). Catalysed by malate dehydrogenase (oxaloacetate-decarboxylating): EcolC_2178.
  Pyruvate => Acetate. Pyruvate + Ubiquinone + H2O <=> Acetate + Ubiquinol + CO2 (R03145, EC 1.2.5.1). Catalysed by pyruvate dehydrogenase (quinone): EcolC_2725.
  Acetyl-CoA => Malonyl-CoA. ATP + Acetyl-CoA + HCO3- <=> ADP + Orthophosphate + Malonyl-CoA (R00742, EC 6.4.1.2). Catalysed by acetyl-CoA carboxylase, biotin carboxylase subunit: EcolC_0450; acetyl-CoA carboxylase carboxyl transferase subunit alpha: EcolC_3475; acetyl-CoA carboxylase carboxyl transferase subunit beta: EcolC_1336; acetyl-CoA carboxylase biotin carboxyl carrier protein: EcolC_0451.
  Acetyl-CoA => alpha-Isopropylmalate. alpha-Isopropylmalate + CoA <=> Acetyl-CoA + 3-Methyl-2-oxobutanoic acid + H2O (R01213, EC 2.3.3.13). Catalysed by 2-isopropylmalate synthase: EcolC_3583.
  Pyruvate <=> (R)-Lactate. (R)-Lactate + Quinone <=> Pyruvate + Hydroquinone (R11591, EC 1.1.5.12). Catalysed by D-lactate dehydrogenase (quinone): EcolC_1514.
  (R)-Lactate <=> Pyruvate. (R)-Lactate + NAD+ <=> Pyruvate + NADH + H+ (R00704, EC 1.1.1.28). Catalysed by D-lactate dehydrogenase (quinone): EcolC_1514; D-lactate dehydrogenase: EcolC_2275.
  Oxaloacetate <=> Phosphoenolpyruvate. ATP + Oxaloacetate <=> ADP + Phosphoenolpyruvate + CO2 (R00341, EC 4.1.1.49). Catalysed by phosphoenolpyruvate carboxykinase (ATP): EcolC_0310.
  Phosphoenolpyruvate => Pyruvate. Nucleoside triphosphate + Pyruvate <=> NDP + Phosphoenolpyruvate (R02320, EC 2.7.1.40). Catalysed by pyruvate kinase: EcolC_1778, EcolC_1955.
  (S)-Malate <=> Fumarate. (S)-Malate <=> Fumarate + H2O (R01082, EC 4.2.1.2). Catalysed by fumarate hydratase D: EcolC_1956; fumarate hydratase, class I: EcolC_2018, EcolC_3905; fumarate hydratase, class II: EcolC_2019; fumarate hydratase E: EcolC_0781.
  Fumarate => Succinate. Quinone + Succinate <=> Hydroquinone + Fumarate (R02164, EC 1.3.5.1). Catalysed by succinate dehydrogenase flavoprotein subunit: EcolC_3856; succinate dehydrogenase iron-sulfur subunit: EcolC_3857; succinate dehydrogenase subunit C: EcolC_3858; succinate dehydrogenase subunit D: EcolC_3859.
  (S)-Malate <=> Oxaloacetate. (S)-Malate + FAD <=> Oxaloacetate + FADH2 (R01257, EC 1.1.5.4). Catalysed by malate dehydrogenase (quinone): EcolC_1440.
  (S)-Lactate => Pyruvate. (S)-Lactate + 2 Ferricytochrome c <=> Pyruvate + 2 Ferrocytochrome c + 2 H+ (R00196, EC 1.1.2.3). Catalysed by L-lactate dehydrogenase (cytochrome): EcolC_0103.
  Ethanol <=> Acetaldehyde. Ethanol + NADP+ <=> Acetaldehyde + NADPH + H+ (R00746, EC 1.1.1.2). Catalysed by alcohol/geraniol dehydrogenase (NADP+): EcolC_3748; alcohol dehydrogenase (NADP+): EcolC_3298.
  Acetaldehyde <=> Acetyl-CoA. Acetaldehyde + CoA + NAD+ <=> Acetyl-CoA + NADH + H+ (R00228, EC 1.2.1.10). Catalysed by aldehyde dehydrogenase: EcolC_1222; acetaldehyde dehydrogenase / alcohol dehydrogenase: EcolC_2387; acetaldehyde dehydrogenase: EcolC_3274.
  Acetaldehyde <=> Acetate. Acetaldehyde + NADP+ + H2O <=> Acetate + NADPH + H+ (R00711, EC 1.2.1.-). Catalysed by aldehyde dehydrogenase: EcolC_0125.
  Ethanol <=> Acetaldehyde. Ethanol + NAD+ <=> Acetaldehyde + NADH + H+ (R00754, EC 1.1.1.1). Catalysed by S-(hydroxymethyl)glutathione dehydrogenase / alcohol dehydrogenase: EcolC_3269; alcohol dehydrogenase: EcolC_1224; acetaldehyde dehydrogenase / alcohol dehydrogenase: EcolC_2387; alcohol dehydrogenase, propanol-preferring: EcolC_2179; alcohol dehydrogenase: EcolC_0124.
  (R)-S-Lactoylglutathione => (R)-Lactate. (R)-S-Lactoylglutathione + H2O <=> Glutathione + (R)-Lactate (R01736, EC 3.1.2.6). Catalysed by hydroxyacylglutathione hydrolase: EcolC_2669, EcolC_3453.
  (R)-Lactaldehyde <=> Methylglyoxal. (R)-Lactaldehyde + NAD+ <=> Methylglyoxal + NADH + H+ (R02527, EC 1.1.1.79). Catalysed by glyoxylate/hydroxypyruvate reductase: EcolC_2566.
  Methylglyoxal => Pyruvate. Methylglyoxal + NAD+ + H2O <=> Pyruvate + NADH + H+ (R00203, EC 1.2.1.22). Catalysed by lactaldehyde dehydrogenase / glycolaldehyde dehydrogenase: EcolC_2243.
  (S)-Lactaldehyde => (S)-Lactate. (S)-Lactaldehyde + NAD+ + H2O <=> (S)-Lactate + NADH + H+ (R01446, EC 1.2.1.22). Catalysed by lactaldehyde dehydrogenase / glycolaldehyde dehydrogenase: EcolC_2243.
  Methylglyoxal => (R)-Lactate. (R)-Lactate <=> Methylglyoxal + H2O (R09796, EC 4.2.1.130). Catalysed by D-lactate dehydratase / protein deglycase: EcolC_1678.
  (R)-S-Lactoylglutathione <=> Methylglyoxal. (R)-S-Lactoylglutathione <=> Glutathione + Methylglyoxal (R02530, EC 4.4.1.5). Catalysed by lactoylglutathione lyase: EcolC_1978.

Other genes on the map
  EcolC_0163: D-isomer specific 2-hydroxyacid dehydrogenase NAD-binding [K00090; EC 1.1.1.79, 1.1.1.81, 1.1.1.215]
  EcolC_2445: 5-carboxymethyl-2-hydroxymuconate Delta-isomerase [K29029; EC 5.3.2.2]

Modules complete in this genome
  Phosphate acetyltransferase-acetate kinase pathway, acetyl-CoA => acetate (M00579)
  CAM (Crassulacean acid metabolism), dark (M00168)
  Pyruvate oxidation, pyruvate => acetyl-CoA (M00307)
